Cardiolipin Biosynthesis CL(18:2(9Z,12Z)/22:5(7Z,10Z,13Z,16Z,19Z)/18:4(6Z,9Z,12Z,15Z)/22:6(4Z,7Z,10Z,13Z,16Z,19Z)) (SMP0218756)

Organism: Homo sapiens
Category: Metabolite Pathway / Metabolic

Description:
Cardiolipin (CL) is an important component of the inner mitochondrial membrane where it constitutes about 20% of the total lipid composition. It is essential for the optimal function of numerous enzymes that are involved in mitochondrial energy metabolism (Wikipedia). Cardiolipin biosynthesis occurs mainly in the mitochondria, but there also exists an alternative synthesis route for CDP-diacylglycerol that takes place in the endoplasmic reticulum. This second route may supplement this pathway. All membrane-localized enzymes are coloured dark green in the image. First, dihydroxyacetone phosphate (or glycerone phosphate) from glycolysis is used by the cytosolic enzyme glycerol-3-phosphate dehydrogenase [NAD(+)] to synthesize sn-glycerol 3-phosphate. Second, the mitochondrial outer membrane enzyme glycerol-3-phosphate acyltransferase esterifies an acyl-group to the sn-1 position of sn-glycerol 3-phosphate to form 1-acyl-sn-glycerol 3-phosphate (lysophosphatidic acid or LPA). Third, the enzyme 1-acyl-sn-glycerol-3-phosphate acyltransferase converts LPA into phosphatidic acid (PA or 1,2-diacyl-sn-glycerol 3-phosphate) by esterifying an acyl-group to the sn-2 position of the glycerol backbone. PA is then transferred to the inner mitochondrial membrane to continue cardiolipin synthesis. Fourth, magnesium-dependent phosphatidate cytidylyltransferase catalyzes the conversion of PA into CDP-diacylglycerol. Fifth, CDP-diacylglycerol--glycerol-3-phosphate 3-phosphatidyltransferase synthesizes phosphatidylglycerophosphate (PGP). Sixth, phosphatidylglycerophosphatase and protein-tyrosine phosphatase dephosphorylates PGP to form phosphatidylglycerol (PG). Last, cardiolipin synthase catalyzes the synthesis of cardiolipin by transferring a phosphatidyl group from a second CDP-diacylglycerol to PG. It requires a divalent metal cation cofactor.

References:
PMID 16678169, PMID 21173190, PMID 22409430, PMID 18238778, PMID 24549054, PMID 7772607, PMID 14702039, PMID 17974005